Pathway: Microbial metabolism in diverse environments - Lactobacillus acidophilus FSI4
KEGG pathway laf01120
Organism: Lactobacillus acidophilus FSI4 (Prokaryotes > Bacteria > Bacilli > Lactobacillus)
Projected from a reference pathway through KEGG orthologs, so not all of it need apply to this organism.
Class: Pathway map

## Pentose phosphate pathway, oxidative phase, glucose-6P => ribulose-5P (module M00006, complete in this genome)
1) beta-D-Glucose 6-phosphate <=> D-Glucono-1,5-lactone 6-phosphate. beta-D-Glucose 6-phosphate + NADP+ <=> D-Glucono-1,5-lactone 6-phosphate + NADPH + H+ (R02736, EC 1.1.1.363, 1.1.1.49). Catalysed by glucose-6-phosphate 1-dehydrogenase: SD55_0409. Alternatively: beta-D-Glucose 6-phosphate + NAD+ <=> D-Glucono-1,5-lactone 6-phosphate + NADH + H+ (R10907, EC 1.1.1.363). Catalysed by glucose-6-phosphate 1-dehydrogenase: SD55_0409.
2) D-Glucono-1,5-lactone 6-phosphate <=> 6-Phospho-D-gluconate. D-Glucono-1,5-lactone 6-phosphate + H2O <=> 6-Phospho-D-gluconate (R02035, EC 3.1.1.31). Catalysed by 6-phosphogluconolactonase: SD55_0677.
3) 6-Phospho-D-gluconate <=> D-Ribulose 5-phosphate. 6-Phospho-D-gluconate + NADP+ <=> D-Ribulose 5-phosphate + CO2 + NADPH + H+ (R01528, EC 1.1.1.44). Catalysed by 6-phosphogluconate dehydrogenase: SD55_1961. Alternatively: 6-Phospho-D-gluconate + NAD+ <=> D-Ribulose 5-phosphate + CO2 + NADH + H+ (R10221, EC 1.1.1.343). Catalysed by 6-phosphogluconate dehydrogenase: SD55_1961.

## Phosphate acetyltransferase-acetate kinase pathway, acetyl-CoA => acetate (module M00579, complete in this genome)
1) Acetyl-CoA <=> Acetyl phosphate. Acetyl-CoA + Orthophosphate <=> CoA + Acetyl phosphate (R00230, EC 2.3.1.8). Catalysed by phosphate acetyltransferase: eutD (SD55_0727).
2) Acetyl phosphate <=> Acetate. ATP + Acetate <=> ADP + Acetyl phosphate (R00315, EC 2.7.2.1). Catalysed by acetate kinase: ackA1 (SD55_0490), ackB1 (SD55_0759), ackB2 (SD55_1468), ackA2 (SD55_1865).

## Pentose phosphate pathway (Pentose phosphate cycle) (module M00004, partly present)
1) beta-D-Glucose 6-phosphate <=> D-Glucono-1,5-lactone 6-phosphate. Reaction R02736 (SD55_0409), as in step 1 of module M00006. Alternatively: Reaction R10907 (SD55_0409), as in step 1 of module M00006.
2) D-Glucono-1,5-lactone 6-phosphate <=> 6-Phospho-D-gluconate. Reaction R02035 (SD55_0677), as in step 2 of module M00006.
3) 6-Phospho-D-gluconate <=> D-Ribulose 5-phosphate. Reaction R01528 (SD55_1961), as in step 3 of module M00006. Alternatively: Reaction R10221 (SD55_1961), as in step 3 of module M00006.
4) D-Ribulose 5-phosphate <=> D-Xylulose 5-phosphate (R01529, EC 5.1.3.1). Catalysed by ribulose-phosphate 3-epimerase: SD55_1306.
5) From the product of step 3: D-Ribulose 5-phosphate <=> D-Ribose 5-phosphate. D-Ribose 5-phosphate <=> D-Ribulose 5-phosphate (R01056, EC 5.3.1.6). Catalysed by ribose 5-phosphate isomerase A: rpiA (SD55_0612).
6) D-Ribose 5-phosphate + D-Xylulose 5-phosphate <=> Sedoheptulose 7-phosphate + D-Glyceraldehyde 3-phosphate. Reaction R01641. No gene is listed for this step.
7) Sedoheptulose 7-phosphate + D-Glyceraldehyde 3-phosphate <=> D-Erythrose 4-phosphate + D-Fructose 6-phosphate. Reaction R08575. No gene is listed for this step.
8) D-Erythrose 4-phosphate + D-Xylulose 5-phosphate <=> D-Fructose 6-phosphate + D-Glyceraldehyde 3-phosphate. Reaction R01067. No gene is listed for this step.
9) D-Fructose 6-phosphate <=> alpha-D-Glucose 6-phosphate. alpha-D-Glucose 6-phosphate <=> D-Fructose 6-phosphate (R13199, EC 5.3.1.9). Catalysed by glucose-6-phosphate isomerase: pgi (SD55_0770).
10) alpha-D-Glucose 6-phosphate <=> beta-D-Glucose 6-phosphate (R02739, EC 5.3.1.9). Catalysed by glucose-6-phosphate isomerase: pgi.

## Reductive pentose phosphate cycle (Calvin cycle) (module M00165, partly present)
1) CO2 + D-Ribulose 1,5-bisphosphate <=> 3-Phospho-D-glycerate. Reaction R00024. No gene is listed for this step.
2) 3-Phospho-D-glycerate <=> 3-Phospho-D-glyceroyl phosphate. ATP + 3-Phospho-D-glycerate <=> ADP + 3-Phospho-D-glyceroyl phosphate (R01512, EC 2.7.2.3). Catalysed by phosphoglycerate kinase: pgk (SD55_0722).
3) 3-Phospho-D-glyceroyl phosphate <=> D-Glyceraldehyde 3-phosphate. D-Glyceraldehyde 3-phosphate + Orthophosphate + NAD+ <=> 3-Phospho-D-glyceroyl phosphate + NADH + H+ (R01061, EC 1.2.1.12). Catalysed by glyceraldehyde 3-phosphate dehydrogenase (phosphorylating): SD55_0721.
4) D-Glyceraldehyde 3-phosphate <=> Glycerone phosphate (R01015, EC 5.3.1.1). Catalysed by triosephosphate isomerase (TIM): tpiA (SD55_0723).
5) D-Glyceraldehyde 3-phosphate + Glycerone phosphate <=> D-Fructose 1,6-bisphosphate. D-Fructose 1,6-bisphosphate <=> Glycerone phosphate + D-Glyceraldehyde 3-phosphate (R01068, EC 4.1.2.13). Catalysed by fructose-bisphosphate aldolase, class II: fbaA (SD55_1598).
6) D-Fructose 1,6-bisphosphate <=> D-Fructose 6-phosphate. Reaction R00762. No gene is listed for this step.
7) D-Fructose 6-phosphate + D-Glyceraldehyde 3-phosphate <=> D-Erythrose 4-phosphate + D-Xylulose 5-phosphate. Reaction R01067. No gene is listed for this step.
8) D-Erythrose 4-phosphate + Glycerone phosphate <=> Sedoheptulose 1,7-bisphosphate. Sedoheptulose 1,7-bisphosphate <=> Glycerone phosphate + D-Erythrose 4-phosphate (R01829, EC 4.1.2.13). Catalysed by fructose-bisphosphate aldolase, class II: fbaA.
9) From the product of step 7: D-Erythrose 4-phosphate + D-Fructose 6-phosphate <=> Sedoheptulose 7-phosphate + D-Glyceraldehyde 3-phosphate. Reaction R08575. No gene is listed for this step.
10) From the product of step 8: Sedoheptulose 1,7-bisphosphate <=> Sedoheptulose 7-phosphate. Reaction R01845. No gene is listed for this step.
11) Sedoheptulose 7-phosphate + D-Glyceraldehyde 3-phosphate <=> D-Ribose 5-phosphate + D-Xylulose 5-phosphate. Reaction R01641. No gene is listed for this step.
12) D-Ribose 5-phosphate <=> D-Ribulose 5-phosphate. Reaction R01056 (rpiA), as in step 5 of module M00004.
13) From the product of step 11: D-Xylulose 5-phosphate <=> D-Ribulose 5-phosphate. Reaction R01529 (SD55_1306), as in step 4 of module M00004.
14) D-Ribulose 5-phosphate <=> D-Ribulose 1,5-bisphosphate. Reaction R01523. No gene is listed for this step.

## C4-dicarboxylic acid cycle, phosphoenolpyruvate carboxykinase type (module M00170, partly present)
1) Phosphoenolpyruvate <=> Oxaloacetate. Orthophosphate + Oxaloacetate <=> H2O + Phosphoenolpyruvate + CO2 (R00345, EC 4.1.1.31). Catalysed by phosphoenolpyruvate carboxylase: SD55_1101.
2) Oxaloacetate <=> L-Aspartate. Reaction R00355. No gene is listed for this step.
3) L-Aspartate <=> Oxaloacetate. Reaction R00355. No gene is listed for this step.
4) Oxaloacetate <=> Phosphoenolpyruvate. ATP + Oxaloacetate <=> ADP + Phosphoenolpyruvate + CO2 (R00341, EC 4.1.1.49). Catalysed by phosphoenolpyruvate carboxykinase (ATP): SD55_0493.

## Further reactions
Fumarate <=> (S)-Malate. (S)-Malate <=> Fumarate + H2O (R01082, EC 4.2.1.2). Catalysed by fumarate hydratase, class II: fumC (SD55_0928).
Acetoacetyl-CoA <=> Acetyl-CoA. 2 Acetyl-CoA <=> CoA + Acetoacetyl-CoA (R00238, EC 2.3.1.9). Catalysed by acetyl-CoA C-acetyltransferase: thil (SD55_0650).
2-Hydroxymuconate <=> gamma-Oxalocrotonate (R03966, EC 5.3.2.6). Catalysed by 4-oxalocrotonate tautomerase: xlyH (SD55_1331).
Acetaldehyde <=> Acetyl-CoA. Acetaldehyde + CoA + NAD+ <=> Acetyl-CoA + NADH + H+ (R00228, EC 1.2.1.10). Catalysed by acetaldehyde dehydrogenase / alcohol dehydrogenase: adhE (SD55_0488).
2-Hydroxy-5-methyl-cis,cis-muconate <=> 2-Oxo-5-methyl-cis-muconate (R05389, EC 5.3.2.6). Catalysed by 4-oxalocrotonate tautomerase: xlyH.
5-Oxopentanoate <=> Glutarate. 5-Oxopentanoate + NAD+ + H2O <=> Glutarate + NADH + H+ (R02401, EC 1.2.1.20). Catalysed by succinate-semialdehyde dehydrogenase / glutarate-semialdehyde dehydrogenase: ssdh (SD55_1636).
Glycine <=> L-Serine. 5,10-Methylenetetrahydrofolate + Glycine + H2O <=> Tetrahydrofolate + L-Serine (R00945, EC 2.1.2.1). Catalysed by glycine hydroxymethyltransferase: glyA (SD55_0252).
D-Glycerate <=> 2-Phospho-D-glycerate. D-Glycerate + ATP <=> 2-Phospho-D-glycerate + ADP (R08572, EC 2.7.1.165). Catalysed by glycerate 2-kinase: SD55_0742.
2-Phospho-D-glycerate <=> Phosphoenolpyruvate. 2-Phospho-D-glycerate <=> Phosphoenolpyruvate + H2O (R00658, EC 4.2.1.11). Catalysed by enolase 1/2/3: eno (SD55_0910).
Formate + Tetrahydrofolate <=> 10-Formyltetrahydrofolate. Tetrahydrofolate + Formate + ATP <=> ADP + Orthophosphate + 10-Formyltetrahydrofolate (R00943, EC 6.3.4.3). Catalysed by formate--tetrahydrofolate ligase: purU (SD55_1156), SD55_1565.
10-Formyltetrahydrofolate <=> 5,10-Methenyltetrahydrofolate. 5,10-Methenyltetrahydrofolate + H2O <=> 10-Formyltetrahydrofolate + H+ (R01655, EC 3.5.4.9). Catalysed by methylenetetrahydrofolate dehydrogenase (NADP+) / methenyltetrahydrofolate cyclohydrolase: folD (SD55_1321).
5,10-Methenyltetrahydrofolate <=> 5,10-Methylenetetrahydrofolate. 5,10-Methylenetetrahydrofolate + NADP+ <=> 5,10-Methenyltetrahydrofolate + NADPH (R01220, EC 1.5.1.5). Catalysed by methylenetetrahydrofolate dehydrogenase (NADP+) / methenyltetrahydrofolate cyclohydrolase: folD.
L-Aspartate <=> 4-Phospho-L-aspartate. ATP + L-Aspartate <=> ADP + 4-Phospho-L-aspartate (R00480, EC 2.7.2.4). Catalysed by aspartate kinase: SD55_0872.
4-Phospho-L-aspartate <=> L-Aspartate 4-semialdehyde. L-Aspartate 4-semialdehyde + Orthophosphate + NADP+ <=> 4-Phospho-L-aspartate + NADPH + H+ (R02291, EC 1.2.1.11). Catalysed by aspartate-semialdehyde dehydrogenase: SD55_0879.
D-Fructose 6-phosphate <=> D-Fructose 1,6-bisphosphate. ATP + D-Fructose 6-phosphate <=> ADP + D-Fructose 1,6-bisphosphate (R00756, EC 2.7.1.11). Catalysed by 6-phosphofructokinase 1: SD55_0972.
Pyruvate <=> Phosphoenolpyruvate. ATP + Pyruvate <=> ADP + Phosphoenolpyruvate (R00200, EC 2.7.1.40). Catalysed by pyruvate kinase: kpyK (SD55_0973).
Succinate semialdehyde <=> Succinate. Succinate semialdehyde + NAD+ + H2O <=> Succinate + NADH + H+ (R00713, EC 1.2.1.16). Catalysed by succinate-semialdehyde dehydrogenase / glutarate-semialdehyde dehydrogenase: ssdh.
Succinate semialdehyde <=> Succinate. Succinate semialdehyde + NADP+ + H2O <=> Succinate + NADPH + H+ (R00714, EC 1.2.1.16, 1.2.1.79). Catalysed by succinate-semialdehyde dehydrogenase / glutarate-semialdehyde dehydrogenase: ssdh.
D-Fructose 6-phosphate <=> D-Erythrose 4-phosphate. D-Fructose 6-phosphate + Orthophosphate <=> Acetyl phosphate + D-Erythrose 4-phosphate + H2O (R00761, EC 4.1.2.22). Catalysed by xylulose-5-phosphate/fructose-6-phosphate phosphoketolase: SD55_0623.
D-Ribose 5-phosphate <=> 5-Phospho-alpha-D-ribose 1-diphosphate. ATP + D-Ribose 5-phosphate <=> AMP + 5-Phospho-alpha-D-ribose 1-diphosphate (R01049, EC 2.7.6.1). Catalysed by ribose-phosphate pyrophosphokinase: SD55_0128, prsA1 (SD55_0217).
L-Serine <=> O-Acetyl-L-serine. L-Serine + Acetyl-CoA <=> O-Acetyl-L-serine + CoA (R00586, EC 2.3.1.30). Catalysed by serine O-acetyltransferase: metA (SD55_1232).
Hydrogen sulfide + O-Acetyl-L-serine <=> Acetate + L-Cysteine. O-Acetyl-L-serine + Hydrogen sulfide <=> L-Cysteine + Acetate (R00897, EC 2.5.1.47). Catalysed by cysteine synthase: SD55_1233.
L-Serine <=> 5,10-Methylenetetrahydromethanopterin. L-Serine + 5,6,7,8-Tetrahydromethanopterin <=> 5,10-Methylenetetrahydromethanopterin + Glycine + H2O (R09099, EC 2.1.2.1). Catalysed by glycine hydroxymethyltransferase: glyA.
alpha-D-Glucose 6-phosphate <=> beta-D-Fructose 6-phosphate (R02740, EC 5.3.1.9). Catalysed by glucose-6-phosphate isomerase: pgi.
D-Gluconic acid <=> 6-Phospho-D-gluconate. ATP + D-Gluconic acid <=> ADP + 6-Phospho-D-gluconate (R01737, EC 2.7.1.12). Catalysed by gluconokinase: SD55_0350.
L-Aspartate 4-semialdehyde <=> (2S,4S)-4-Hydroxy-2,3,4,5-tetrahydrodipicolinate. L-Aspartate 4-semialdehyde + Pyruvate <=> (2S,4S)-4-Hydroxy-2,3,4,5-tetrahydrodipicolinate + H2O (R10147, EC 4.3.3.7). Catalysed by 4-hydroxy-tetrahydrodipicolinate synthase: SD55_0876.
Ammonia <=> L-Glutamine. ATP + L-Glutamate + Ammonia <=> ADP + Orthophosphate + L-Glutamine (R00253, EC 6.3.1.2). Catalysed by glutamine synthetase: glnA (SD55_1475).
3'-Phosphoadenylyl sulfate <=> Adenylyl sulfate. 3'-Phosphoadenylyl sulfate + H2O <=> Adenylyl sulfate + Orthophosphate (R00508, EC 3.1.3.7). Catalysed by bifunctional oligoribonuclease and PAP phosphatase NrnA: SD55_0411.
(R)-Lactate <=> Pyruvate. (R)-Lactate + NAD+ <=> Pyruvate + NADH + H+ (R00704, EC 1.1.1.28). Catalysed by D-lactate dehydrogenase: ldhD (SD55_0054).
Ethanol <=> Acetaldehyde. Ethanol + NAD+ <=> Acetaldehyde + NADH + H+ (R00754, EC 1.1.1.1). Catalysed by acetaldehyde dehydrogenase / alcohol dehydrogenase: adhE.
D-Fructose 1-phosphate <=> Glycerone phosphate. D-Fructose 1-phosphate <=> Glycerone phosphate + D-Glyceraldehyde (R02568, EC 4.1.2.13). Catalysed by fructose-bisphosphate aldolase, class II: fbaA.
alpha-D-Glucose <=> beta-D-Glucose (R01602, EC 5.1.3.3). Catalysed by aldose 1-epimerase: galM (SD55_1435).
beta-D-Glucose <=> D-Glucono-1,5-lactone. beta-D-Glucose + NAD+ <=> D-Glucono-1,5-lactone + NADH + H+ (R01520, EC 1.1.1.47). Catalysed by glucose 1-dehydrogenase: SD55_1108.
beta-D-Glucose <=> D-Glucono-1,5-lactone. beta-D-Glucose + NADP+ <=> D-Glucono-1,5-lactone + NADPH + H+ (R01521, EC 1.1.1.47). Catalysed by glucose 1-dehydrogenase: SD55_1108.
D-Glucose 1-phosphate <=> alpha-D-Glucose 6-phosphate (R00959, EC 5.4.2.2). Catalysed by phosphoglucomutase: SD55_0709.
Butanal <=> Butanoyl-CoA. Butanal + CoA + NAD+ <=> Butanoyl-CoA + NADH + H+ (R01172, EC 1.2.1.10). Catalysed by acetaldehyde dehydrogenase / alcohol dehydrogenase: adhE.
Benzoyl phosphate <=> Benzoate. Benzoyl phosphate + H2O <=> Benzoate + Orthophosphate (R01421, EC 3.6.1.7). Catalysed by acylphosphatase: acyP (SD55_1495).
L-Homoserine <=> O-Phospho-L-homoserine. ATP + L-Homoserine <=> ADP + O-Phospho-L-homoserine (R01771, EC 2.7.1.39). Catalysed by homoserine kinase: thrB (SD55_1210).
O-Phospho-L-homoserine <=> L-Threonine. O-Phospho-L-homoserine + H2O <=> L-Threonine + Orthophosphate (R01466, EC 4.2.3.1). Catalysed by threonine synthase: thrC (SD55_1212).
L-Homoserine <=> L-Aspartate 4-semialdehyde. L-Homoserine + NAD+ <=> L-Aspartate 4-semialdehyde + NADH + H+ (R01773, EC 1.1.1.3). Catalysed by homoserine dehydrogenase: SD55_1211.
L-Homoserine <=> L-Aspartate 4-semialdehyde. L-Homoserine + NADP+ <=> L-Aspartate 4-semialdehyde + NADPH + H+ (R01775, EC 1.1.1.3). Catalysed by homoserine dehydrogenase: SD55_1211.
(S)-Lactate <=> Pyruvate. (S)-Lactate + NAD+ <=> Pyruvate + NADH + H+ (R00703, EC 1.1.1.27). Catalysed by L-lactate dehydrogenase: ldh1 (SD55_0262), ldh2 (SD55_0931), SD55_1489.
(S)-Lactate <=> (S)-Malate. (S)-Malate <=> (S)-Lactate + CO2 (R11074, EC 4.1.1.101). Catalysed by malolactic enzyme: SD55_1087.
LL-2,6-Diaminoheptanedioate <=> meso-2,6-Diaminoheptanedioate (R02735, EC 5.1.1.7). Catalysed by diaminopimelate epimerase: dapF (SD55_0871).
meso-2,6-Diaminoheptanedioate <=> L-Lysine. meso-2,6-Diaminoheptanedioate <=> L-Lysine + CO2 (R00451, EC 4.1.1.20). Catalysed by diaminopimelate decarboxylase: lysA1 (SD55_0873).
D-Fructose <=> D-Fructose 1-phosphate. Protein N(pi)-phospho-L-histidine + D-Fructose <=> Protein histidine + D-Fructose 1-phosphate (R03232, EC 2.7.1.202). Catalysed by fructose PTS system EIIBC or EIIC component: fruA (SD55_1776).
2-Carboxy-2,5-dihydro-5-oxofuran-2-acetate <=> 2-Oxo-2,3-dihydrofuran-5-acetate. 2-Carboxy-2,5-dihydro-5-oxofuran-2-acetate <=> 2-Oxo-2,3-dihydrofuran-5-acetate + CO2 (R03470, EC 4.1.1.44). Catalysed by 4-carboxymuconolactone decarboxylase: SD55_0491.
2,3,4,5-Tetrahydrodipicolinate <=> (2S,4S)-4-Hydroxy-2,3,4,5-tetrahydrodipicolinate. 2,3,4,5-Tetrahydrodipicolinate + NAD+ + H2O <=> (2S,4S)-4-Hydroxy-2,3,4,5-tetrahydrodipicolinate + NADH + H+ (R04198, EC 1.17.1.8). Catalysed by 4-hydroxy-tetrahydrodipicolinate reductase: dapB (SD55_0877).
2,3,4,5-Tetrahydrodipicolinate <=> (2S,4S)-4-Hydroxy-2,3,4,5-tetrahydrodipicolinate. 2,3,4,5-Tetrahydrodipicolinate + NADP+ + H2O <=> (2S,4S)-4-Hydroxy-2,3,4,5-tetrahydrodipicolinate + NADPH + H+ (R04199, EC 1.17.1.8). Catalysed by 4-hydroxy-tetrahydrodipicolinate reductase: dapB.
trans-3-Chloro-2-propene-1-ol <=> trans-3-Chloroallyl aldehyde. trans-3-Chloro-2-propene-1-ol + NAD+ <=> trans-3-Chloroallyl aldehyde + NADH + H+ (R05233, EC 1.1.1.1). Catalysed by acetaldehyde dehydrogenase / alcohol dehydrogenase: adhE.
cis-3-Chloro-2-propene-1-ol <=> cis-3-Chloroallyl aldehyde. cis-3-Chloro-2-propene-1-ol + NAD+ <=> cis-3-Chloroallyl aldehyde + NADH + H+ (R05234, EC 1.1.1.1). Catalysed by acetaldehyde dehydrogenase / alcohol dehydrogenase: adhE.
1-Hydroxymethylnaphthalene <=> 1-Naphthaldehyde. 1-Hydroxymethylnaphthalene + NAD+ <=> 1-Naphthaldehyde + NADH + H+ (R06917, EC 1.1.1.1). Catalysed by acetaldehyde dehydrogenase / alcohol dehydrogenase: adhE.
(2-Naphthyl)methanol <=> 2-Naphthaldehyde. (2-Naphthyl)methanol + NAD+ <=> 2-Naphthaldehyde + NADH + H+ (R06927, EC 1.1.1.1). Catalysed by acetaldehyde dehydrogenase / alcohol dehydrogenase: adhE.

## Modules complete in this genome
Pentose phosphate pathway, oxidative phase, glucose-6P => ribulose-5P (M00006)
Phosphate acetyltransferase-acetate kinase pathway, acetyl-CoA => acetate (M00579)
